One subsystem of Lactobacillus plantarum strain PS128 (Tjmoutinho/Lactobacillus), a genome-scale metabolic model of Lactiplantibacillus plantarum: 3 reactions and 6 genes.
The model file names no subsystems; reactions are grouped by the subsystem or pathway that their identifiers have in BiGG, VMH, KEGG or MetaCyc, so a group may be only a fragment of its pathway.

1. 4-hydroxy-5-phenyltetrahydro-1,3-oxazin-2-one:NAD+ oxidoreductase, EC 1.1.1.1
   NAD + 4-Hydroxy-5-phenyltetrahydro-1,3-oxazin-2-one ⇌ NADH + H+ + 5-Phenyl-1,3-oxazinane-2,4-dione  (cytosol)
   Genes: 1590_._148_._peg_._1726 or 1590_._148_._peg_._2045 or 1590_._148_._peg_._2868 or 1590_._148_._peg_._3013 or 1590_._148_._peg_._3097 or 1590_._148_._peg_._618

2. alcophosphamide:NAD+ oxidoreductase, EC 1.1.1.1
   NADH + H+ + Aldophosphamide ⇌ NAD + Alcophosphamide  (cytosol)
   Genes: 1590_._148_._peg_._1726 or 1590_._148_._peg_._2045 or 1590_._148_._peg_._2868 or 1590_._148_._peg_._3013 or 1590_._148_._peg_._3097 or 1590_._148_._peg_._618

3. 2-phenyl-1,3-propanediol monocarbamate:NAD+ oxidoreductase, EC 1.1.1.1
   NAD + 2-Phenyl-1,3-propanediol monocarbamate ⇌ NADH + H+ + 3-Carbamoyl-2-phenylpropionaldehyde  (cytosol)
   Genes: 1590_._148_._peg_._1726 or 1590_._148_._peg_._2045 or 1590_._148_._peg_._2868 or 1590_._148_._peg_._3013 or 1590_._148_._peg_._3097 or 1590_._148_._peg_._618

Genes: 1590_._148_._peg_._1726, 1590_._148_._peg_._2045, 1590_._148_._peg_._2868, 1590_._148_._peg_._3013, 1590_._148_._peg_._3097, 1590_._148_._peg_._618

Subsystem: Drug metabolism - cytochrome P450